Model Exported from COBRA Toolbox (emilpaulitz/PCM): MetaCyc:urea cycle
Organism: an organism or community that the file does not name
7 reactions and 5 genes.

1. rxn07456, EC 6.3.5.5
   2 Adenosine 5-triphosphate + Bicarbonate + Ammonia → 2 Adenosine 5-diphosphate + Orthophosphate + 2 H+, proton + Carbamoyl phosphate  (chloroplast)
   Genes: ATJea_1G36610

2. 2-(Nomega-L-arginino)succinate arginine-lyase (fumarate-forming) (reversible), EC 4.3.2.1
   L-Arginine + 2 H+, proton + Fumarate → N-(L-Arginino)succinate  (chloroplast)
   Genes: ATJea_5G19300

3. 2-(Nomega-L-arginino)succinate arginine-lyase (fumarate-forming), EC 4.3.2.1
   N-(L-Arginino)succinate → L-Arginine + 2 H+, proton + Fumarate  (chloroplast)
   Genes: ATJea_5G19300

4. Carbamoyl-phosphate:L-ornithine carbamoyltransferase, EC 2.1.3.3
   L-Ornithine + Carbamoyl phosphate → Orthophosphate + L-Citrulline  (chloroplast)
   Genes: ATJea_1G67630

5. Carbamoyl-phosphate:L-ornithine carbamoyltransferase (reversible), EC 2.1.3.3
   Orthophosphate + L-Citrulline → L-Ornithine + Carbamoyl phosphate  (chloroplast)
   Genes: ATJea_1G67630

6. L-Citrulline:L-aspartate ligase (AMP-forming), EC 6.3.4.5
   Adenosine 5-triphosphate + Aspartate + L-Citrulline → Adenosine 5-monophosphate + Diphosphate, Pyrophosphate + N-(L-Arginino)succinate  (chloroplast)
   Genes: ATJea_4G31660

7. rxn07456, EC 6.3.5.5
   2 Adenosine 5-triphosphate + Bicarbonate + Ammonia → 2 Adenosine 5-diphosphate + Orthophosphate + 2 H+, proton + Carbamoyl phosphate  (chloroplast)
   Genes: ATJea_3G36750